RA10 (SystemsBioinformatics/pub-data): glucose degradation (oxidative)
Organism: Pseudomonas putida KT2440
3 reactions and 8 genes.

- D-Glucose + UQ => D-glucono-1,5-lactone + UQH2 in the system. glucose dehydrogenase;D-glucose dehydrogenase (EC 1.1.5.2), encoded by PP_1444.
- an oxidized electron carrier + D-gluconate => 2-keto-D-gluconate + A(H2) in the system. gluconate 2-dehydrogenase;D-gluconate dehydrogenase (EC 1.1.99.3), encoded by PP_2479 or PP_3382 or PP_3383 or PP_3384 or PP_3623 or PP_4232.
- ATP + 2-keto-D-gluconate => ADP + 2-dehydro-6-phospho-D-gluconate + H+ in the system. 2-ketogluconokinase (EC 2.7.1.13), encoded by PP_3378.